Aromatic Compounds Degradation, B Ketoadipate pathway in an organism or community that the file does not name
Subsystem of Caulo (uditakankananonononono/mega27-02-virtual-cell), a genome-scale metabolic model of an organism or community that the file does not name. It holds 16 reactions and 11 genes.
The model file names no subsystems; reactions are grouped by the subsystem or pathway that their identifiers have in BiGG, VMH, KEGG or MetaCyc, so a group may be only a fragment of its pathway.

1. 4-Coumarate:Coa Ligase (AMP-Forming), EC 6.2.1.12
   Trans 4 Hydroxycinnamate + ATP + CoA => AMP + P coumaroyl CoA C30H38N7O18P3S1 + Diphosphate  (cytosol)
   Genes: CCNA_03446

2. Enoyl CoA hydratasealdolase
   P coumaroyl CoA C30H38N7O18P3S1 + H2O => 4-Hydroxybenzaldehyde + Acetyl-CoA  (cytosol)
   Genes: CCNA_02484

3. 4 hydroxybenzoate NADPHoxygen oxidoreductase  3 hydroxylating, EC 1.14.13.2, 1.14.13.33
   4-Hydroxybenzoate + H+ + NADPH + O2 => 3,4-Dihydroxybenzoate + H2O + NADP+  (cytosol)
   Genes: CCNA_02487

4. Protocatechuate 3 4 dioxygenase, EC 1.13.11.3
   3,4-Dihydroxybenzoate + O2 => Cis,cis-Butadiene-1,2,4-tricarboxylate + 2 H+  (cytosol)
   Genes: CCNA_02491 and CCNA_02492

5. 3 carboxy cis cis muconate cycloisomerase, EC 5.5.1.2
   Cis,cis-Butadiene-1,2,4-tricarboxylate + H+ => 4-Carboxymuconolactone  (cytosol)
   Genes: CCNA_02493

6. Feruloyl coenzyme A synthetase  AMP forming, EC 6.2.1.12
   3,4-Dihydroxy-trans-cinnamate + ATP + CoA => AMP + Caffeoyl-CoA + Diphosphate  (cytosol)
   Genes: CCNA_03446

7. Enoyl CoA hydratasealdolase
   Caffeoyl-CoA + H2O => 3,4-dihydroxybenzaldehyde + Acetyl-CoA  (cytosol)
   Genes: CCNA_02484

8. Vanillin NAD oxidoreductase  34dhbald
   3,4-dihydroxybenzaldehyde + H2O + NAD+ => 3,4-Dihydroxybenzoate + 2 H+ + NADH  (cytosol)
   Genes: CCNA_02485

9. Coniferyl alcohol dehydrogenase
   Coniferol + NAD+ => Coniferyl aldehyde + H+ + NADH  (cytosol)

10. Coniferyl aldehyde dehydrogenase, EC 1.2.1.68
   Coniferyl aldehyde + H2O + NAD+ => Ferulate + 2 H+ + NADH  (cytosol)
   Genes: CCNA_01925

11. Feruloyl coenzyme A synthetase  AMP forming, EC 6.2.1.12, 6.2.1.34
   ATP + CoA + Ferulate => AMP + Feruloyl-CoA + Diphosphate  (cytosol)
   Genes: CCNA_03446

12. Enoyl coa hydratasealdolase, EC 4.1.2.41
   Feruloyl-CoA + H2O => Acetyl-CoA + Vanillin  (cytosol)
   Genes: CCNA_02484

13. VanillinNAD oxidoreductase, EC 1.2.1.67
   H2O + NAD+ + Vanillin => 2 H+ + NADH + Vanillate  (cytosol)
   Genes: CCNA_02485

14. Vanillateoxygen oxidoreductase  demethylating, EC 1.14.13.82
   H+ + NADH + O2 + Vanillate => 3,4-Dihydroxybenzoate + Formaldehyde + H2O + NAD+  (cytosol)
   Genes: CCNA_02476 and CCNA_02477

15. 3-oxoadipate enol-lactone hydrolase, EC 3.1.1.24
   5-Oxo-4,5-dihydrofuran-2-acetate + H2O => 3-Oxoadipate + H+  (cytosol)
   Genes: CCNA_02494

16. 3-oxoadipate CoA-transferase, EC 2.8.3.6
   3-Oxoadipate + Succinyl-CoA => 3-Oxoadipyl-CoA + Succinate  (cytosol)

Genes: CCNA_03446, CCNA_02487, CCNA_02484, CCNA_01925, CCNA_02493, CCNA_02494, CCNA_02491, CCNA_02492, CCNA_02485, CCNA_02476, CCNA_02477